Cardiolipin Biosynthesis CL(8:0/14:0/a-17:0/24:0) (SMP0309078)

Organism: Mus musculus
Category: Metabolite Pathway / Metabolic

Summary
Cardiolipin (CL) is an important component of the inner mitochondrial membrane where it constitutes about 20% of the total lipid composition. It is essential for the optimal function of numerous enzymes that are involved in mitochondrial energy metabolism (Wikipedia). Cardiolipin biosynthesis occurs mainly in the mitochondria, but there also exists an alternative synthesis route for CDP-diacylglycerol that takes place in the endoplasmic reticulum. This second route may supplement this pathway. All membrane-localized enzymes are coloured dark green in the image. First, dihydroxyacetone phosphate (or glycerone phosphate) from glycolysis is used by the cytosolic enzyme glycerol-3-phosphate dehydrogenase [NAD(+)] to synthesize sn-glycerol 3-phosphate. Second, the mitochondrial outer membrane enzyme glycerol-3-phosphate acyltransferase esterifies an acyl-group to the sn-1 position of sn-glycerol 3-phosphate to form 1-acyl-sn-glycerol 3-phosphate (lysophosphatidic acid or LPA). Third, the enzyme 1-acyl-sn-glycerol-3-phosphate acyltransferase converts LPA into phosphatidic acid (PA or 1,2-diacyl-sn-glycerol 3-phosphate) by esterifying an acyl-group to the sn-2 position of the glycerol backbone. PA is then transferred to the inner mitochondrial membrane to continue cardiolipin synthesis. Fourth, magnesium-dependent phosphatidate cytidylyltransferase catalyzes the conversion of PA into CDP-diacylglycerol. Fifth, CDP-diacylglycerol--glycerol-3-phosphate 3-phosphatidyltransferase synthesizes phosphatidylglycerophosphate (PGP). Sixth, phosphatidylglycerophosphatase and protein-tyrosine phosphatase dephosphorylates PGP to form phosphatidylglycerol (PG). Last, cardiolipin synthase catalyzes the synthesis of cardiolipin by transferring a phosphatidyl group from a second CDP-diacylglycerol to PG. It requires a divalent metal cation cofactor.

References
PMID 3027100, PMID 3755721, PMID 3015943, PMID 1721057, PMID 16682971, PMID 16141072